A KEGG organism pathway
Organism: Corynebacterium ulcerans 210932 (Prokaryotes > Bacteria > Actinomycetota > Corynebacterium)
Projected from a reference pathway through KEGG orthologs, so not all of it need apply to this organism.

[Reactions]
  Glutathione => Glutathione disulfide. Hydrogen peroxide + 2 Glutathione <=> Glutathione disulfide + 2 H2O (R00274, EC 1.11.1.9). Catalysed by glutathione peroxidase: gpx (Cul210932_1923).
  Cys-Gly => Glycine + L-Cysteine. Cys-Gly + H2O <=> L-Cysteine + Glycine (R00899, EC 3.4.11.1, 3.4.11.2). Catalysed by leucyl aminopeptidase: pepB (Cul210932_1622); aminopeptidase N: pepN (Cul210932_1785).
  R-S-Cysteinylglycine => S-Substituted L-cysteine + Glycine. R-S-Cysteinylglycine + H2O <=> S-Substituted L-cysteine + Glycine (R04951, EC 3.4.11.1, 3.4.11.2). Catalysed by leucyl aminopeptidase: pepB; aminopeptidase N: pepN.
  NADP+ => NADPH. Isocitrate + NADP+ <=> 2-Oxoglutarate + CO2 + NADPH + H+ (R00267, EC 1.1.1.42). Catalysed by isocitrate dehydrogenase: icd (Cul210932_0528).
  NADP+ => NADPH. 6-Phospho-D-gluconate + NADP+ <=> D-Ribulose 5-phosphate + CO2 + NADPH + H+ (R01528, EC 1.1.1.44). Catalysed by 6-phosphogluconate dehydrogenase: gnd (Cul210932_1113).
  NADP+ => NADPH. beta-D-Glucose 6-phosphate + NADP+ <=> D-Glucono-1,5-lactone 6-phosphate + NADPH + H+ (R02736, EC 1.1.1.363, 1.1.1.49). Catalysed by glucose-6-phosphate 1-dehydrogenase: zwf (Cul210932_1268).

The pathway described above: Glutathione metabolism - Corynebacterium ulcerans 210932
KEGG pathway cun00480
Class: Metabolism > Metabolism of other amino acids
